One subsystem of agita_genomic (mishakula-group/Dechloromonas_agitata_GSM), a genome-scale metabolic model of an organism or community that the file does not name: 18 reactions and 18 genes.

1. L-Tyrosine:tRNA(Tyr) ligase (AMP-forming), EC 6.1.1.1
   ATP-c0 + L-Tyrosine-c0 + tRNA(Tyr)-c0 ⇌ PPi-c0 + H+-c0 + AMP-c0 + L-Tyrosyl-tRNA(Tyr)-c0  (cytosol)
   Genes: NZ_KI912532_1_3523650_3524921

2. L-Alanine:tRNA(Ala) ligase (AMP-forming), EC 6.1.1.7
   ATP-c0 + L-Alanine-c0 + tRNA(Ala)-c0 ⇌ PPi-c0 + H+-c0 + AMP-c0 + L-Alanyl-tRNA  (cytosol)
   Genes: NZ_KI912532_1_3619108_3616496

3. L-Arginine:tRNA(Arg) ligase (AMP-forming), EC 6.1.1.19
   ATP-c0 + L-Arginine-c0 + tRNA(Arg)-c0 ⇌ PPi-c0 + H+-c0 + AMP-c0 + L-Arginyl-tRNA-c0  (cytosol)
   Genes: NZ_KI912532_1_1243494_1245254

4. L-Asparagine:tRNA(Asn) ligase (AMP-forming), EC 6.1.1.22
   ATP-c0 + L-Asparagine-c0 + tRNA(Asn)-c0 ⇌ PPi-c0 + H+-c0 + AMP-c0 + Asn-tRNA(Asn)-c0  (cytosol)

5. L-Cysteine:tRNA(Cys) ligase (AMP-forming), EC 6.1.1.16
   ATP-c0 + L-Cysteine-c0 + tRNA(Cys)-c0 ⇌ PPi-c0 + H+-c0 + AMP-c0 + L-Cysteinyl-tRNA(Cys)-c0  (cytosol)
   Genes: NZ_KI912532_1_57105_55738

6. L-Glutamine:tRNA(Gln) ligase (AMP-forming), EC 6.1.1.18
   ATP-c0 + L-Glutamine-c0 + tRNA(Gln)-c0 ⇌ PPi-c0 + H+-c0 + AMP-c0 + Gln-tRNA(Gln)-c0  (cytosol)
   Genes: NZ_KI912532_1_1737098_1735302

7. L-Histidine:tRNA(His) ligase (AMP-forming), EC 6.1.1.21
   ATP-c0 + L-Histidine-c0 + tRNA(His)-c0 ⇌ PPi-c0 + H+-c0 + AMP-c0 + L-Histidyl-tRNA(His)-c0  (cytosol)
   Genes: NZ_KI912532_1_2136846_2138066

8. L-Leucine:tRNA(Leu) ligase (AMP-forming), EC 6.1.1.4
   ATP-c0 + L-Leucine-c0 + tRNA(Leu)-c0 ⇌ PPi-c0 + H+-c0 + AMP-c0 + L-Leucyl-tRNA-c0  (cytosol)
   Genes: NZ_KI912532_1_337255_339858 and NZ_KI912532_1_337255_339861

9. L-Methionine:tRNAMet ligase (AMP-forming), EC 6.1.1.10
   ATP-c0 + L-Methionine-c0 + tRNA(Met)-c0 ⇌ PPi-c0 + H+-c0 + AMP-c0 + L-Methionyl-tRNA-c0  (cytosol)
   Genes: NZ_KI912532_1_1494726_1492633

10. L-Phenylalanine:tRNA(Ala) ligase (AMP-forming), EC 6.1.1.20
   ATP-c0 + L-Phenylalanine-c0 + tRNA(Phe)-c0 ⇌ PPi-c0 + H+-c0 + AMP-c0 + L-Phenylalanyl-tRNA(Phe)-c0  (cytosol)
   Genes: NZ_KI912532_1_2877236_2874858 and NZ_KI912532_1_2878304_2877264

11. L-proline:tRNA(Pro) ligase (AMP-forming), EC 6.1.1.15
   ATP-c0 + L-Proline-c0 + tRNA(Pro)-c0 ⇌ PPi-c0 + 2 H+-c0 + AMP-c0 + L-Prolyl-tRNA(Pro)-c0  (cytosol)
   Genes: NZ_KI912532_1_1633669_1631951

12. L-Serine:tRNA(Ser) ligase (AMP-forming), EC 6.1.1.11
   ATP-c0 + L-Serine-c0 + tRNA(Ser)-c0 ⇌ PPi-c0 + 2 H+-c0 + AMP-c0 + L-Seryl-tRNA(Ser)-c0  (cytosol)
   Genes: NZ_KI912532_1_3204690_3203413

13. L-Threonine:tRNA(Thr) ligase (AMP-forming), EC 6.1.1.3
   ATP-c0 + L-Threonine-c0 + tRNA(Thr)-c0 ⇌ PPi-c0 + 2 H+-c0 + AMP-c0 + L-Threonyl-tRNA(Thr)-c0  (cytosol)
   Genes: NZ_KI912532_1_2881550_2879643

14. L-Valine:tRNAVal ligase (AMP-forming), EC 6.1.1.9
   ATP-c0 + L-Valine-c0 + tRNA(Val)-c0 ⇌ PPi-c0 + H+-c0 + AMP-c0 + L-Valyl-tRNA(Val)-c0  (cytosol)
   Genes: NZ_KI912532_1_3452968_3455793

15. L-Aspartate:tRNA(Asp) ligase (AMP-forming), EC 6.1.1.23
   ATP-c0 + L-Aspartate-c0 + tRNA(Asp)-c0 ⇌ PPi-c0 + H+-c0 + AMP-c0 + L-Aspartyl-tRNA(Asp)-c0  (cytosol)
   Genes: NZ_KI912532_1_1622980_1621217

16. Lysyl-tRNA synthetase, EC 6.1.1.6
   ATP-c0 + L-Lysine-c0 + tRNA(Lys)-c0 ⇌ PPi-c0 + H+-c0 + AMP-c0 + L-Lysine-tRNA (Lys)-c0  (cytosol)
   Genes: NZ_KI912532_1_3144536_3145999

17. L-Aspartate:tRNAAsn ligase (AMP-forming), EC 6.1.1.23
   ATP-c0 + L-Aspartate-c0 + tRNA(Asn)-c0 → PPi-c0 + H+-c0 + AMP-c0 + Asp-tRNA(Asn)-c0  (cytosol)
   Genes: NZ_KI912532_1_1622980_1621217

18. L-glutamate:tRNA(Glu) ligase (AMP-forming), EC 6.1.1.17
   ATP-c0 + L-Glutamate-c0 + tRNA-Glu-c0 → PPi-c0 + H+-c0 + AMP-c0 + L-Glutamyl-tRNA-Glu-c0  (cytosol)
   Genes: NZ_KI912532_1_3193441_3194823

Subsystem: tRNA charging